One subsystem of 887712.6 (emmamglass/PATHGENN), a genome-scale metabolic model of Chlamydia trachomatis L2c: 18 reactions and 15 genes.
The model file names no subsystems; reactions are grouped by the subsystem or pathway that their identifiers have in BiGG, VMH, KEGG or MetaCyc, so a group may be only a fragment of its pathway.
Gene identifiers with a prefix, such as ctrp:L11322_00392, appear to be sequence matches in KEGG and can belong to other species.

1. RXN-6182, EC 5.3.1.9
   6-O-phosphonato-alpha-D-glucopyranose ⇌ 6-O-phosphonato-beta-D-fructofuranose  (cytosol)
   Genes: ctrp:L11322_00392

2. 6-phosphofructokinase, EC 2.7.1.11
   ATP + 6-O-phosphonato-beta-D-fructofuranose ⇌ ADP + H+ + 1,6-di-O-phosphonato-beta-D-fructofuranose  (cytosol)
   Genes: ctrp:L11322_00207

3. 1,6-Diphosphofructose aldolase, EC 4.1.2.13
   1,6-di-O-phosphonato-beta-D-fructofuranose ⇌ Glycerone-phosphate + Glyceraldehyde3-phosphate  (cytosol)
   Genes: ctrp:L11322_00219

4. Triosephosphate Isomerase, EC 5.3.1.1
   Glyceraldehyde3-phosphate ⇌ Glycerone-phosphate  (cytosol)
   Genes: cto:CTL2C_29

5. 3-phosphoglyceraldehyde dehydrogenase, EC 1.2.1.12, 1.2.1.59
   NAD + Phosphate + Glyceraldehyde3-phosphate ⇌ 1,3-Bisphospho-D-glycerate + NADH + H+  (cytosol)
   Genes: ctrp:L11322_00532

6. 3-PGK, EC 2.7.2.3
   ATP + 3-Phosphoglycerate ⇌ ADP + 1,3-Bisphospho-D-glycerate  (cytosol)
   Genes: ctrp:L11322_00733

7. Enzyme N6-(Dihydrolipoyl)Lysine:Nad+ Oxidoreductase; Dihydrolipoyl Dehydrogenase, EC 1.8.1.4
   NAD + Dihydrolipoamide-E ⇌ Enzyme N6-(lipoyl)lysine + NADH + H+  (cytosol)
   Genes: ctrp:L11322_00585

8. DIHYDLIPACETRANS-RXN, EC 2.3.1.12
   Acetyl-CoA + Dihydrolipoamide ⇌ CoA + S-Acetyldihydrolipoamide  (cytosol)
   Genes: ctrp:L11322_00253

9. 2-(alpha-Hydroxyethyl)thiamine diphosphate:lipoamide, EC 1.2.4.1
   Lipoamide + 2-Hydroxyethyl-ThPP ⇌ TPP + S-Acetyldihydrolipoamide  (cytosol)
   Genes: ctrp:L11322_00251 or ctrp:L11322_00252

10. pyruvate dehydrogenase E1 component alpha subunit, EC 1.2.4.1, 2.2.1.6, 4.1.1.1
   Pyruvate + TPP + H+ → 2-Hydroxyethyl-ThPP + CO2  (cytosol)
   Genes: ctrp:L11322_00251 or ctrp:L11322_00252

11. 2-Phospho-D-glycerate 2,3-phosphomutase, EC 5.4.2.1, 5.4.2.11, 5.4.2.12
   3-Phosphoglycerate ⇌ 2-Phospho-D-glycerate  (cytosol)
   Genes: ctr:CT_722

12. 14-3-2-protein, EC 4.2.1.11
   2-Phospho-D-glycerate ⇌ H2O + Phosphoenolpyruvate  (cytosol)
   Genes: ctrp:L11322_00615

13. ATP:pyruvate 2-O-phosphotransferase, EC 2.7.1.40
   ADP + Phosphoenolpyruvate + H+ ⇌ ATP + Pyruvate  (cytosol)
   Genes: ctrp:L11322_00343

14. Gtp:Oxaloacetate Carboxy-Lyase (Adding Gtp;Phosphoenolpyruvate-Forming), EC 4.1.1.32
   Oxaloacetate + GTP ⇌ CO2 + GDP + Phosphoenolpyruvate  (cytosol)
   Genes: ctr:CT_710

15. Phosphoglucomutase, EC 5.4.2.2, 5.4.2.5
   Glucose-1-phosphate ⇌ D-glucose-6-phosphate  (cytosol)
   Genes: salx:SALLE_v1c03860

16. Glucose-6-Phosphate Isomerase, EC 5.1.3.15, 5.3.1.9
   D-glucose-6-phosphate ⇌ beta-D-Glucose 6-phosphate  (cytosol)
   Genes: ctrp:L11322_00392

17. Glucose-6-Phosphate Isomerase, EC 5.3.1.9
   beta-D-Glucose 6-phosphate ⇌ D-fructose-6-phosphate  (cytosol)
   Genes: ctrp:L11322_00392

18. Itp:Oxaloacetate Carboxy-Lyase (Adding Itp; Phosphoenolpyruvate-Forming), EC 4.1.1.32
   Oxaloacetate + ITP → CO2 + Phosphoenolpyruvate + IDP  (cytosol)
   Genes: ctr:CT_710

Genes: ctrp:L11322_00392, ctrp:L11322_00251, ctrp:L11322_00252, ctrp:L11322_00219, ctrp:L11322_00532, cto:CTL2C_29, ctrp:L11322_00343, ctrp:L11322_00585, ctrp:L11322_00253, ctr:CT_722, ctrp:L11322_00733, salx:SALLE_v1c03860, ctrp:L11322_00207, ctr:CT_710, ctrp:L11322_00615

Subsystem: Glycolysis / Gluconeogenesis